One subsystem of rm_E_siliculosus (natJimenez/eukaryo_methods), a genome-scale metabolic model of an organism or community that the file does not name: 10 reactions and 19 genes.
The model file names no subsystems; reactions are grouped by the subsystem or pathway that their identifiers have in BiGG, VMH, KEGG or MetaCyc, so a group may be only a fragment of its pathway.

1. dihydroxyacetone kinase;dihdyroxyacetone kinase, EC 2.7.1.29
   ATP + dihydroxyacetone => ADP + glycerone phosphate + H+  (system)
   Genes: CBN77364.1

2. 1-monoacylglycerol acylhydrolase;monoacylglycerol lipase;Monoglyceride lipase, EC 3.1.1.23
   1-Acyl-sn-glycerols + H2O => Fatty-Acids + glycerol + H+  (system)
   Genes: CBJ25464.1 or CBJ27481.1 or CBJ29232.1 or CBJ48526.1 or CBN74863.1

3. glycerol kinase, EC 2.7.1.30
   ATP + glycerol <=> ADP + sn-glycerol 3-phosphate + H+  (system)
   Genes: CBN80241.1

4. glycerol-3-phosphate O-acyltransferase;acyl-CoA:sn-glycerol-3-phosphate 1-O-acyltransferase;glycerol-3-phosphate-O-acyltransferase;glycerol 3-phosphate acyltransferase, EC 2.3.1.15
   ACYL-COA + sn-glycerol 3-phosphate => ACYL-SN-GLYCEROL-3P + coenzyme A  (system)
   Genes: CBJ27079.1

5. lysophosphatidate acyltransferase;1-acyl-sn-glycerol-3-phosphate acyltransferase epsilon;1-acyl-sn-glycerol-3-phosphate acyltransferase gamma;acyl-CoA:1-acyl-sn-glycerol-3-phosphate 2-O-acyltransferase;1-acyl-sn-glycerol-3-phosphate acyltransferase beta;1-acyl-sn-glycerol-3-phosphate acyl transferase;1-acyl-sn-glycerol-3-phosphate acyltransferase delta;1-acyl-sn-glycero-3-phosphate acyltransferase, EC 2.3.1.51
   ACYL-COA + ACYL-SN-GLYCEROL-3P => coenzyme A + L-PHOSPHATIDATE  (system)
   Genes: CBJ33474.1

6. phosphatidate phosphatase, EC 3.1.3.4
   L-PHOSPHATIDATE + H2O => DIACYLGLYCEROL + phosphate  (system)
   Genes: CBJ48752.1 or CBN80070.1
   Evidence: PMID 18812320

7. UDP-sulfoquinovose:DAG sulfoquinovosyltransferase;sulfoquinovosyldiacylglycerol synthase
   DIACYLGLYCEROL + UDP-alpha-D-sulfoquinovopyranose => H+ + SULFOQUINOVOSYLDIACYLGLYCEROL + UDP  (system)
   Genes: CBJ27894.1

8. acyl-CoA:1,2-diacyl-sn-glycerol O-acyltransferase;acyl-CoA:diacylglycerol acyltransferase;acyl-CoA diacylglycerol acyltransferase, EC 2.3.1.20
   ACYL-COA + DIACYLGLYCEROL => coenzyme A + Triacylglycerols  (system)
   Genes: CBN77837.1

9. UDP-galactose:DAG galactosyltransferase;monogalactosyldiacylglycerol synthase, EC 2.4.1.46
   UDP-alpha-D-galactose + DIACYLGLYCEROL => D-Galactosyl-12-diacyl-glycerols + H+ + UDP  (system)
   Genes: CBJ28372.1 or CBJ28381.1 or CBN79326.1

10. UDP-galactose:MGDG galactosyltransferase;digalactosyldiacylglycerol synthase, EC 2.4.1.241
   UDP-alpha-D-galactose + D-Galactosyl-12-diacyl-glycerols => Galactosyl-galactosyl-diacyl-glycerols + H+ + UDP  (system)
   Genes: CBJ27648.1 or CBN76211.1 or CBN79076.1

Subsystem: Glycerolipid metabolism